One subsystem of bin_026 (David-Lee86/min-com-choc), a genome-scale metabolic model of an organism or community that the file does not name: 3 reactions and 6 genes.

1. ATP:AMP phosphotransferase
   ATP + AMP <-> 2 ADP  (cytosol)
   Genes: bin_026_contig145_7425_7835_-

2. IMP:L-aspartate ligase (GDP-forming)
   L-aspartate + IMP + GTP -> N6-(1,2-dicarboxyethyl)AMP + phosphate + GDP + 2 H+  (cytosol)
   Genes: (bin_026_contig338_3633_4373_-) or (bin_026_contig338_4445_4930_-)

3. N6-(1,2-Dicarboxyethyl)AMP AMP-lyase
   N6-(1,2-dicarboxyethyl)AMP -> AMP + fumarate  (cytosol)
   Genes: (bin_026_contig298_7050_7466_-) or (bin_026_contig298_8018_8362_-) or (bin_026_contig298_7554_7811_-)

Genes: bin_026_contig298_7050_7466_-, bin_026_contig298_8018_8362_-, bin_026_contig298_7554_7811_-, bin_026_contig145_7425_7835_-, bin_026_contig338_3633_4373_-, bin_026_contig338_4445_4930_-

Subsystem: adenosine ribonucleotides de novo biosynthesis